AGORA 1.03 Eubacterium rectale M104/1: Heme synthesis
Organism: Eubacterium rectale M104/1
5 reactions and 3 genes.

1. Coproporphyrinogen Oxidase (O2 Required), EC 1.3.3.3
   Coproporphyrinogen III + 2 H+ + O2 → 2 CO2 + 2 H2O + Protoporphyrinogen IX  (cytosol)
   Genes: 657317.3.peg.3412

2. glutamate-1-semialdehyde aminotransferase, EC 5.4.3.8
   L-Glutamate 1-semialdehyde ⇌ 5-Amino-4-oxopentanoate  (cytosol)

3. Porphobilinogen Synthase, EC 4.2.1.24
   2 5-Amino-4-oxopentanoate → 2 H2O + H+ + Porphobilinogen  (cytosol)

4. Hydroxymethylbilane Synthase, EC 2.5.1.61, 4.3.1.8
   H2O + 4 Porphobilinogen → Hydroxymethylbilane + 4 Ammonium  (cytosol)
   Genes: 657317.3.peg.2848

5. Uroporphyrinogen-Iii Synthase, EC 4.2.1.75
   Hydroxymethylbilane → H2O + Uroporphyrinogen III  (cytosol)
   Genes: 657317.3.peg.2847

Genes: 657317.3.peg.3412, 657317.3.peg.2848, 657317.3.peg.2847